EMBL GEMs Brevibacillus agri 5 2: Nucleotide Metabolism
Organism: Brevibacillus agri 5 2
3 reactions and 3 genes.
The model file names no subsystems; reactions are grouped by the subsystem or pathway that their identifiers have in BiGG, VMH, KEGG or MetaCyc, so a group may be only a fragment of its pathway.

reaction | equation | compartment | EC | gene rule | PMID
Adenylate kinase (Inorganic triphosphate) | AMP + Inorganic triphosphate ⇌ ADP + Diphosphate | cytosol | 2.7.4.3 | BA6348_RS01420 | -
CTP synthase  NH3 | ATP + Ammonium + UTP → ADP + CTP + 2 H+ + Phosphate | cytosol | 6.3.4.2 | BA6348_RS04840 | -
5-Methylcytosine aminohydrolase | H+ + H2O + 5-Methylcytosine ⇌ Ammonium + Thymine | cytosol | 3.5.4.1 | WP_035988327.1 | -